One subsystem of P2_A4 (Mvgnu/glyclact), a genome-scale metabolic model of an organism or community that the file does not name: 187 reactions and 188 genes.
The model file names no subsystems; reactions are grouped by the subsystem or pathway that their identifiers have in BiGG, VMH, KEGG or MetaCyc, so a group may be only a fragment of its pathway.

1. 1,3-propanediol dehydrogenase
   3-Hydroxypropanal + H+ + Nicotinamide adenine dinucleotide phosphate - reduced ⇌ 1,3-Propanediol + Nicotinamide adenine dinucleotide phosphate  (cytosol)
   Genes: OOCKOHEF_00916

2. 2-dehydro-D-gluconate reductase (NADH)
   2-Dehydro-D-gluconate + H+ + Nicotinamide adenine dinucleotide - reduced → D-Gluconate + Nicotinamide adenine dinucleotide  (cytosol)
   Genes: OOCKOHEF_03246

3. 5-keto-D-gluconate 5-reductase
   D-Gluconate + Nicotinamide adenine dinucleotide ⇌ 5-Dehydro-D-gluconate + H+ + Nicotinamide adenine dinucleotide - reduced  (cytosol)
   Genes: OOCKOHEF_01070

4. 5-dehydro-D-gluconate reductase, EC 1.1.1.69
   5-Dehydro-D-gluconate + H+ + Nicotinamide adenine dinucleotide phosphate - reduced → D-Gluconate + Nicotinamide adenine dinucleotide phosphate  (cytosol)
   Genes: OOCKOHEF_00079

5. Gluconokinase, EC 2.7.1.12
   ATP + D-Gluconate → 6-Phospho-D-gluconate + ADP + H+  (cytosol)
   Genes: OOCKOHEF_03375

6. Phosphogluconate phosphatase
   6-Phospho-D-gluconate + H2O → D-Gluconate + Phosphate  (cytosol)
   Genes: OOCKOHEF_03065 or OOCKOHEF_03829

7. L-idonate 5-dehydrogenase, EC 1.1.1.264, 1.1.1.366
   5-Dehydro-D-gluconate + H+ + Nicotinamide adenine dinucleotide - reduced ⇌ L-Idonate + Nicotinamide adenine dinucleotide  (cytosol)

8. 2-dehydro-D-gluconate reductase (NADPH), EC 1.1.1.215
   2-Dehydro-D-gluconate + H+ + Nicotinamide adenine dinucleotide phosphate - reduced → D-Gluconate + Nicotinamide adenine dinucleotide phosphate  (cytosol)
   Genes: OOCKOHEF_03246

9. 3-hydroxycinnamate hydroxylase, EC 1.14.13.127
   3-hydroxycinnamic acid + H+ + Nicotinamide adenine dinucleotide - reduced + O2 → 2,3-dihydroxicinnamic acid + H2O + Nicotinamide adenine dinucleotide  (cytosol)

10. 2,3-dihydroxycinnamate 1,2-dioxygenase, EC 1.13.11.16
   2,3-dihydroxicinnamic acid + O2 → H+ + 2-hydroxy-6-ketononatrienedioate  (cytosol)

11. 2-hydroxy-6-ketononotrienedioate hydrolase, EC 3.7.1.14
   H2O + 2-hydroxy-6-ketononatrienedioate → Fumarate + H+ + 2-Oxopent-4-enoate  (cytosol)

12. 2-oxopent-4-enoate hydratase, EC 4.2.1.80
   H2O + 2-Oxopent-4-enoate → 4-Hydroxy-2-oxopentanoate  (cytosol)

13. 4-hydroxy-2-oxopentanoate aldolase, EC 4.1.2.n4, 4.1.3.39
   4-Hydroxy-2-oxopentanoate → Acetaldehyde + Pyruvate  (cytosol)

14. Aldehyde dehydrogenase (acetaldehyde, NAD), EC 1.2.1.3, 1.2.1.5
   Acetaldehyde + H2O + Nicotinamide adenine dinucleotide → Acetate + 2 H+ + Nicotinamide adenine dinucleotide - reduced  (cytosol)
   Genes: OOCKOHEF_02367

15. Aldehyde dehydrogenase (acetaldehyde, NADP), EC 1.2.1.-, 1.2.1.4, 1.2.1.5
   Acetaldehyde + H2O + Nicotinamide adenine dinucleotide phosphate → Acetate + 2 H+ + Nicotinamide adenine dinucleotide phosphate - reduced  (cytosol)
   Genes: OOCKOHEF_00691 or OOCKOHEF_00916 or OOCKOHEF_00922 or OOCKOHEF_02858 or OOCKOHEF_03205

16. 2-dehydro-3-deoxy-D-arabinonate Aldolase
   2-dehydro-3-deoxy-D-arabinonate ⇌ Glycolaldehyde + Pyruvate  (cytosol)
   Genes: OOCKOHEF_02325

17. 2-dehydro-3-deoxy-6-phosphogalactonate aldolase, EC 4.1.2.21, 4.1.2.55
   2-Dehydro-3-deoxy-D-galactonate 6-phosphate ⇌ Glyceraldehyde 3-phosphate + Pyruvate  (cytosol)
   Genes: OOCKOHEF_03082

18. Glyceraldehyde-3-phosphate phosphatase
   Glyceraldehyde 3-phosphate + H2O → D-Glyceraldehyde + Phosphate  (cytosol)
   Genes: OOCKOHEF_01668

19. Alcohol dehydrogenase (glycerol), EC 1.1.1.21, 1.1.1.72
   D-Glyceraldehyde + H+ + Nicotinamide adenine dinucleotide - reduced ⇌ Glycerol + Nicotinamide adenine dinucleotide  (cytosol)
   Genes: OOCKOHEF_00016 or OOCKOHEF_01947 or OOCKOHEF_02043 or OOCKOHEF_03789

20. Glycerol dehydrogenase, EC 1.1.1.6
   Glycerol + Nicotinamide adenine dinucleotide → Dihydroxyacetone + H+ + Nicotinamide adenine dinucleotide - reduced  (cytosol)
   Genes: OOCKOHEF_02959 or OOCKOHEF_03744

21. Dihydroxyacetone phosphotransferase, EC 2.7.1.121
   Dihydroxyacetone + Phosphoenolpyruvate → Dihydroxyacetone phosphate + Pyruvate  (cytosol)
   Genes: OOCKOHEF_03742 or (OOCKOHEF_03593 and OOCKOHEF_03594) or (OOCKOHEF_00705 and OOCKOHEF_03593 and OOCKOHEF_03594)

22. Alkaline phosphatase, EC 3.1.3.1, 3.1.3.2
   Dihydroxyacetone phosphate + H2O → Dihydroxyacetone + Phosphate  (cytosol)
   Genes: OOCKOHEF_00593 or OOCKOHEF_03829

23. Glycerol-3-phosphate dehydrogenase (NADP), EC 1.1.1.94
   Glycerol 3-phosphate + Nicotinamide adenine dinucleotide phosphate ⇌ Dihydroxyacetone phosphate + H+ + Nicotinamide adenine dinucleotide phosphate - reduced  (cytosol)
   Genes: OOCKOHEF_03190

24. Rhamnulose-1-phosphate aldolase, EC 4.1.2.19
   L-Rhamnulose 1-phosphate ⇌ Dihydroxyacetone phosphate + L-Lactaldehyde  (cytosol)
   Genes: OOCKOHEF_03784

25. Tagatose-bisphosphate aldolase, EC 4.1.2.40
   D-Tagatose 1,6-biphosphate ⇌ Dihydroxyacetone phosphate + Glyceraldehyde 3-phosphate  (cytosol)
   Genes: OOCKOHEF_04078 or (OOCKOHEF_00776 and OOCKOHEF_00782)

26. Lactaldehyde dehydrogenase, EC 1.2.1.22
   H2O + L-Lactaldehyde + Nicotinamide adenine dinucleotide → 2 H+ + L-Lactate + Nicotinamide adenine dinucleotide - reduced  (cytosol)
   Genes: OOCKOHEF_01943

27. Glycerol kinase, EC 2.7.1.30
   ATP + Glycerol → ADP + Glycerol 3-phosphate + H+  (cytosol)
   Genes: OOCKOHEF_03762

28. Glycerol-3-phosphatase, EC 3.1.3.2, 3.1.3.21
   Glycerol 3-phosphate + H2O → Glycerol + Phosphate  (cytosol)
   Genes: OOCKOHEF_01318 or OOCKOHEF_04016

29. 3-(3-hydroxy-phenyl)propionate hydroxylase, EC 1.14.13.127
   3-(3-hydroxy-phenyl)propionate + H+ + Nicotinamide adenine dinucleotide - reduced + O2 → 3-(2,3-Dihydroxyphenyl)propanoate + H2O + Nicotinamide adenine dinucleotide  (cytosol)

30. 2,3-dihydroxypheylpropionate 1,2-dioxygenase, EC 1.13.11.16
   3-(2,3-Dihydroxyphenyl)propanoate + O2 → H+ + 2-Hydroxy-6-oxonona-2,4-diene-1,9-dioate  (cytosol)

31. 2-hydroxy-6-ketonona-2,4-dienedioic acid hydrolase, EC 3.7.1.14
   H2O + 2-Hydroxy-6-oxonona-2,4-diene-1,9-dioate → H+ + 2-Oxopent-4-enoate + Succinate  (cytosol)

32. Alpha-amylase
   1,4-alpha-D-glucan → Maltohexaose  (cytosol)
   Genes: OOCKOHEF_00273

33. Amylomaltase (maltohexaose), EC 2.4.1.25
   Maltose + Maltohexaose → D-Glucose + Maltoheptaose  (cytosol)
   Genes: OOCKOHEF_03390

34. Xylose isomerase, EC 5.3.1.5
   D-Glucose ⇌ D-Fructose  (cytosol)
   Genes: OOCKOHEF_03229

35. Hexokinase (D-fructose:ATP), EC 2.7.1.1, 2.7.1.4
   ATP + D-Fructose → ADP + D-Fructose 6-phosphate + H+  (cytosol)
   Genes: OOCKOHEF_02735

36. D-fructose 6-phosphate phosphatase
   D-Fructose 6-phosphate + H2O → D-Fructose + Phosphate  (cytosol)
   Genes: OOCKOHEF_00564 or OOCKOHEF_01318 or OOCKOHEF_03079 or OOCKOHEF_03829 or OOCKOHEF_03987

37. Mannitol-1-phosphate 5-dehydrogenase, EC 1.1.1.17
   D-Mannitol 1-phosphate + Nicotinamide adenine dinucleotide ⇌ D-Fructose 6-phosphate + H+ + Nicotinamide adenine dinucleotide - reduced  (cytosol)
   Genes: OOCKOHEF_03198

38. Mannose-6-phosphate isomerase, EC 5.3.1.8
   D-Mannose 6-phosphate ⇌ D-Fructose 6-phosphate  (cytosol)
   Genes: OOCKOHEF_01803

39. Sorbitol-6-phosphate dehydrogenase, EC 1.1.1.140
   Nicotinamide adenine dinucleotide + D-Sorbitol 6-phosphate ⇌ D-Fructose 6-phosphate + H+ + Nicotinamide adenine dinucleotide - reduced  (cytosol)
   Genes: OOCKOHEF_01201

40. Maltodextrin glucosidase (maltoheptaose), EC 3.2.1.20
   H2O + Maltoheptaose → D-Glucose + Maltohexaose  (cytosol)
   Genes: OOCKOHEF_01314 or OOCKOHEF_02744

41. Maltodextrin glucosidase (maltohexaose), EC 3.2.1.20
   H2O + Maltohexaose → D-Glucose + Maltopentaose  (cytosol)
   Genes: OOCKOHEF_01314 or OOCKOHEF_02744

42. Amylomaltase (maltopentaose), EC 2.4.1.25
   Maltose + Maltopentaose → D-Glucose + Maltohexaose  (cytosol)
   Genes: OOCKOHEF_03390

43. Maltodextrin phosphorylase (maltohexaose), EC 2.4.1.1
   Maltohexaose + Phosphate ⇌ D-Glucose 1-phosphate + Maltopentaose  (cytosol)
   Genes: OOCKOHEF_03389

44. Maltodextrin phosphorylase (maltopentaose), EC 2.4.1.1
   Maltopentaose + Phosphate ⇌ D-Glucose 1-phosphate + Maltotetraose  (cytosol)
   Genes: OOCKOHEF_03389

45. Maltodextrin phosphorylase (maltoheptaose), EC 2.4.1.1
   Maltoheptaose + Phosphate ⇌ D-Glucose 1-phosphate + Maltohexaose  (cytosol)
   Genes: OOCKOHEF_03389

46. Phosphoglucomutase, EC 5.4.2.2, 5.4.2.5, 5.4.2.8
   D-Glucose 1-phosphate ⇌ D-Glucose 6-phosphate  (cytosol)
   Genes: OOCKOHEF_02154 or OOCKOHEF_03829 or OOCKOHEF_04029

47. Fructoselysine phosphate deglycase
   Fructoselysine Phosphate + H2O ⇌ D-Glucose 6-phosphate + L-Lysine  (cytosol)

48. Alpha,alpha-trehalose-phosphate synthase (UDP-forming), EC 2.4.1.15
   D-Glucose 6-phosphate + UDPglucose → H+ + Alpha,alpha'-Trehalose 6-phosphate + UDP  (cytosol)
   Genes: OOCKOHEF_00234

49. Trehalose-6-phosphate hydrolase, EC 3.2.1.122, 3.2.1.93
   H2O + Alpha,alpha'-Trehalose 6-phosphate → D-Glucose 6-phosphate + D-Glucose  (cytosol)
   Genes: OOCKOHEF_02309

50. Trehalose-phosphatase, EC 3.1.3.12
   H2O + Alpha,alpha'-Trehalose 6-phosphate → Phosphate + Trehalose  (cytosol)
   Genes: OOCKOHEF_00235 or OOCKOHEF_00793 or OOCKOHEF_02155

51. Maltose trehalose isomerase, EC 5.4.99.16
   Trehalose ⇌ Maltose  (cytosol)
   Genes: OOCKOHEF_02162

52. Amylomaltase (maltotriose), EC 2.4.1.25
   Maltose + Maltotriose → D-Glucose + Maltotetraose  (cytosol)
   Genes: OOCKOHEF_03390

53. Amylomaltase (maltotetraose), EC 2.4.1.25
   Maltose + Maltotetraose → D-Glucose + Maltopentaose  (cytosol)
   Genes: OOCKOHEF_03390

54. Maltodextrin glucosidase (maltopentaose), EC 3.2.1.20, 3.2.1.74
   H2O + Maltopentaose → D-Glucose + Maltotetraose  (cytosol)
   Genes: OOCKOHEF_01314 or OOCKOHEF_02744

55. Maltodextrin glucosidase (maltotetraose)
   H2O + Maltotetraose → D-Glucose + Maltotriose  (cytosol)
   Genes: OOCKOHEF_01314 or OOCKOHEF_02744

56. Maltodextrin glucosidase (maltotriose), EC 3.2.1.20
   H2O + Maltotriose → D-Glucose + Maltose  (cytosol)
   Genes: OOCKOHEF_01314 or OOCKOHEF_01616 or OOCKOHEF_02744

57. Alpha,alpha-trehalase, EC 3.2.1.28
   H2O + Trehalose → 2 D-Glucose  (cytosol)
   Genes: OOCKOHEF_03299

58. TREP
   Phosphate + Trehalose → D-Glucose 1-phosphate + D-Glucose  (cytosol)
   Genes: OOCKOHEF_02155

59. UDPglucose--hexose-1-phosphate uridylyltransferase, EC 2.7.7.12
   Alpha-D-Galactose 1-phosphate + UDPglucose ⇌ D-Glucose 1-phosphate + UDPgalactose  (cytosol)
   Genes: OOCKOHEF_01229

60. UDPglucose 4-epimerase, EC 5.1.3.2
   UDPglucose ⇌ UDPgalactose  (cytosol)
   Genes: OOCKOHEF_00580 or OOCKOHEF_01230

61. Alpha-amylase (periplasm)
   1,4-alpha-D-glucan → Maltohexaose  (periplasm)
   Genes: OOCKOHEF_03223

62. Arbutin 6-phosphate glucohydrolase, EC 3.2.1.86
   Arbutin 6-phosphate + H2O → D-Glucose 6-phosphate + Hydroquinone  (cytosol)
   Genes: OOCKOHEF_00461 or OOCKOHEF_01040 or OOCKOHEF_01189 or OOCKOHEF_02770 or OOCKOHEF_03550

63. N-acetylmuramate 6-phosphate hydrolase, EC 4.2.1.126
   N-acetylmuramate 6-phosphate + H2O → N-Acetyl-D-glucosamine 6-phosphate + D-Lactate  (cytosol)
   Genes: OOCKOHEF_03488

64. N-acetylglucosamine-6-phosphate deacetylase, EC 3.5.1.25
   N-Acetyl-D-glucosamine 6-phosphate + H2O → Acetate + D-Glucosamine 6-phosphate  (cytosol)
   Genes: OOCKOHEF_04018

65. Glucosamine-6-phosphate deaminase, EC 3.5.99.6
   D-Glucosamine 6-phosphate + H2O → D-Fructose 6-phosphate + Ammonium  (cytosol)
   Genes: OOCKOHEF_00777 or OOCKOHEF_02769 or OOCKOHEF_04019

66. N-acetylmannosamine 6-phosphate epimerase, EC 5.1.3.9
   N-Acetyl-D-mannosamine 6-phosphate ⇌ N-Acetyl-D-glucosamine 6-phosphate  (cytosol)
   Genes: OOCKOHEF_01146

67. N-Acetylneuraminate lyase, EC 4.1.3.3
   N-Acetylneuraminate → N-Acetyl-D-mannosamine + Pyruvate  (cytosol)
   Genes: OOCKOHEF_00682

68. N-acetyl-D-mannosamine kinase, EC 2.7.1.60
   N-Acetyl-D-mannosamine + ATP → N-Acetyl-D-mannosamine 6-phosphate + ADP + H+  (cytosol)
   Genes: OOCKOHEF_00684

69. Alcohol dehydrogenase (butanol), EC 1.1.1.-
   Butanol + Nicotinamide adenine dinucleotide ⇌ Butanal + H+ + Nicotinamide adenine dinucleotide - reduced  (cytosol)
   Genes: OOCKOHEF_03789

70. Aldehyde dehydrogenase (butanal, NAD)
   Butanal + H2O + Nicotinamide adenine dinucleotide → Butyrate (n-C4:0) + 2 H+ + Nicotinamide adenine dinucleotide - reduced  (cytosol)

71. Acetyl-CoA:butyrate-CoA transferase, EC 2.8.3.8
   Acetyl-CoA + Butyrate (n-C4:0) → Acetate + Butanoyl-CoA  (cytosol)
   Genes: OOCKOHEF_00092

72. Aldehyde dehydrogenase (phenylacetaldehyde, NAD), EC 1.2.1.39, 1.2.1.5
   H2O + Nicotinamide adenine dinucleotide + Phenylacetaldehyde ⇌ 2 H+ + Nicotinamide adenine dinucleotide - reduced + Phenylacetic acid  (cytosol)
   Genes: OOCKOHEF_01917

73. Phenylacetate-CoA ligase, EC 6.2.1.30
   ATP + Coenzyme A + Phenylacetic acid → AMP + Phenylacetyl-CoA + Diphosphate  (cytosol)
   Genes: OOCKOHEF_01930

74. Ring 1,2-phenylacetyl-CoA epoxidase (NADPH)
   H+ + Nicotinamide adenine dinucleotide phosphate - reduced + O2 + Phenylacetyl-CoA → H2O + Nicotinamide adenine dinucleotide phosphate + Ring 1,2-epoxyphenylacetyl-CoA  (cytosol)
   Genes: OOCKOHEF_01920 and OOCKOHEF_01921 and OOCKOHEF_01922 and OOCKOHEF_01923 and OOCKOHEF_01924

75. Ring 1,2-epoxyphenylacetyl-CoA isomerase (oxepin-CoA forming)
   Ring 1,2-epoxyphenylacetyl-CoA ⇌ 2-oxepin-2(3H)-ylideneacetyl-CoA  (cytosol)
   Genes: OOCKOHEF_01926

76. Oxepin-CoA hydrolase/ 3-oxo-5,6-dehydrosuberyl-CoA semialdehyde dehydrogenase (NADP+)
   2-oxepin-2(3H)-ylideneacetyl-CoA + 2 H2O + Nicotinamide adenine dinucleotide phosphate → 3-oxo-5,6-dehydrosuberyl-CoA + 2 H+ + Nicotinamide adenine dinucleotide phosphate - reduced  (cytosol)
   Genes: OOCKOHEF_01919

77. 3-oxo-5,6-dehydrosuberyl-CoA thiolase, EC 2.3.1.223
   3-oxo-5,6-dehydrosuberyl-CoA + Coenzyme A → 2,3-dehydroadipyl-CoA + Acetyl-CoA  (cytosol)
   Genes: OOCKOHEF_01926 and OOCKOHEF_01929

78. 2,3-dehydroadipyl-CoA hydratase, EC 4.2.1.17
   2,3-dehydroadipyl-CoA + H2O ⇌ (3S)-3-Hydroxyadipyl-CoA  (cytosol)
   Genes: OOCKOHEF_00609 or OOCKOHEF_01925 or OOCKOHEF_02177 or OOCKOHEF_04009

79. 3-hydroxyadipyl-CoA dehydrogenase (NAD+), EC 1.1.1.157, 1.1.1.35
   (3S)-3-Hydroxyadipyl-CoA + Nicotinamide adenine dinucleotide ⇌ H+ + Nicotinamide adenine dinucleotide - reduced + 3-Oxoadipyl-CoA  (cytosol)
   Genes: OOCKOHEF_01927

80. Acetyl-CoA:hexanoate-CoA transferase, EC 2.8.3.8
   Acetyl-CoA + Hexanoate (n-C6:0) → Acetate + Hexanoyl-CoA (n-C6:0CoA)  (cytosol)
   Genes: OOCKOHEF_00092

81. Phenylacetyl-CoA thioesterase
   H2O + Phenylacetyl-CoA → Coenzyme A + H+ + Phenylacetic acid  (cytosol)
   Genes: OOCKOHEF_01928

82. Aldehyde dehydrogenase (propanal, NADP)
   H2O + Nicotinamide adenine dinucleotide phosphate + Propanal → 2 H+ + Nicotinamide adenine dinucleotide phosphate - reduced + Propionate (n-C3:0)  (cytosol)
   Genes: OOCKOHEF_00691 or OOCKOHEF_00916 or OOCKOHEF_03205

83. Acetate-CoA ligase (ADP-forming), EC 6.2.1.13
   ATP + Coenzyme A + Propionate (n-C3:0) → ADP + Phosphate + Propanoyl-CoA  (cytosol)
   Genes: OOCKOHEF_03718

84. Propanoyl-CoA:NADP+ 2-oxidoreductase, EC 1.3.1.-, 1.3.1.84
   Nicotinamide adenine dinucleotide phosphate + Propanoyl-CoA ⇌ H+ + Nicotinamide adenine dinucleotide phosphate - reduced + Propenoyl-CoA  (cytosol)
   Genes: OOCKOHEF_00653

85. Phosphate acetyltransferase, EC 2.3.1.222, 2.3.1.8
   Phosphate + Propanoyl-CoA → Coenzyme A + Propanoyl phosphate  (cytosol)
   Genes: OOCKOHEF_00568

86. Propionate kinase, EC 2.7.2.15
   ADP + Propanoyl phosphate ⇌ ATP + Propionate (n-C3:0)  (cytosol)
   Genes: OOCKOHEF_00235 or OOCKOHEF_00567 or OOCKOHEF_00793

87. Allantoate amidohydrolase, EC 3.5.3.9
   Allantoate + 2 H2O + 2 H+ → CO2 + 2 Ammonium + (-)-Ureidoglycolate  (cytosol)
   Genes: OOCKOHEF_01968 or OOCKOHEF_02070

88. Altronate hydrolase, EC 4.2.1.7
   D-Altronate → 2-Dehydro-3-deoxy-D-gluconate + H2O  (cytosol)
   Genes: OOCKOHEF_00810

89. 2-dehydro-3-deoxygluconokinase, EC 2.7.1.178, 2.7.1.45
   2-Dehydro-3-deoxy-D-gluconate + ATP → 2-Dehydro-3-deoxy-D-gluconate 6-phosphate + ADP + H+  (cytosol)
   Genes: OOCKOHEF_03248 or OOCKOHEF_03290

90. L-fucose isomerase, EC 5.3.1.3
   D Arabinose ⇌ D-Ribulose  (cytosol)

91. L-arabinose isomerase, EC 5.3.1.4, 5.3.1.5
   L-Arabinose ⇌ L-Ribulose  (cytosol)
   Genes: OOCKOHEF_02489

92. L-ribulokinase (L-ribulose), EC 2.7.1.16
   ATP + L-Ribulose → ADP + H+ + L-Ribulose 5-phosphate  (cytosol)
   Genes: OOCKOHEF_02490

93. L-ribulose-phosphate 4-epimerase, EC 5.1.3.4
   L-Ribulose 5-phosphate ⇌ D-Xylulose 5-phosphate  (cytosol)
   Genes: OOCKOHEF_02244 or OOCKOHEF_02488 or OOCKOHEF_03213

94. Arginine deiminase, EC 3.5.3.6
   L-Arginine + H2O → L-Citrulline + Ammonium  (cytosol)
   Genes: OOCKOHEF_02323

95. L-ascorbate 6-phosphate lactonase, EC 3.1.1.-
   L-ascorbate-6-phosphate + H2O → 3-keto-L-gulonate-6-phosphate + H+  (cytosol)
   Genes: OOCKOHEF_02238

96. 3-keto-L-gulonate 6-phosphate decarboxylase, EC 4.1.1.85
   3-keto-L-gulonate-6-phosphate + H+ → CO2 + L-Xylulose 5-phosphate  (cytosol)
   Genes: OOCKOHEF_02242 or OOCKOHEF_03215

97. L-xylulose 5-phosphate 3-epimerase, EC 5.-.-.-, 5.1.3.22
   L-Xylulose 5-phosphate → L-Ribulose 5-phosphate  (cytosol)
   Genes: OOCKOHEF_02243 or OOCKOHEF_03214

98. 6-phospho-beta-glucosidase
   6-Phospho-beta-D-glucosyl-(1,4)-D-glucose + H2O → D-Glucose 6-phosphate + D-Glucose  (cytosol)
   Genes: OOCKOHEF_00461 or OOCKOHEF_01189 or OOCKOHEF_01309 or OOCKOHEF_01661 or OOCKOHEF_02770 or OOCKOHEF_03550

99. 3,5-cyclic-nucleotide phosphodiesterase
   Cyclic diguanosine monophosphate + H2O → 5-Phosphoguanylyl(3->5)guanosine + H+  (cytosol)
   Genes: OOCKOHEF_00400 or OOCKOHEF_00524 or OOCKOHEF_01844 or OOCKOHEF_02176 or OOCKOHEF_02816 or OOCKOHEF_02895 or OOCKOHEF_03287 or OOCKOHEF_03291 or OOCKOHEF_03500 or OOCKOHEF_03545 or OOCKOHEF_03706 or OOCKOHEF_03815

100. Cytidine hydrolase, EC 3.2.2.3, 3.2.2.8
   Cytidine + H2O → Cytosine + D-Ribose  (cytosol)
   Genes: OOCKOHEF_03018

101. Ribokinase, EC 2.7.1.15
   ATP + D-Ribose → ADP + H+ + Alpha-D-Ribose 5-phosphate  (cytosol)
   Genes: OOCKOHEF_00414 or OOCKOHEF_03035

102. Phosphopentomutase, EC 5.4.2.2, 5.4.2.7
   Alpha-D-Ribose 1-phosphate ⇌ Alpha-D-Ribose 5-phosphate  (cytosol)
   Genes: OOCKOHEF_02419

103. Ribose 5-phosphate phosphatase
   H2O + Alpha-D-Ribose 5-phosphate → Phosphate + D-Ribose  (cytosol)
   Genes: OOCKOHEF_00564 or OOCKOHEF_01318 or OOCKOHEF_03079 or OOCKOHEF_03829 or OOCKOHEF_04016

104. Diacetylchitobiose-6-phosphate hydrolase
   Diacetylchitobiose-6-phosphate + H2O → N-Acetyl-D-glucosamine 6-phosphate + N-Acetyl-D-glucosamine  (cytosol)
   Genes: OOCKOHEF_01661

105. 2,4-dihydroxyhept-2-ene-1,7-dioic acid aldolase, EC 4.1.2.52
   2,4-Dihydroxyhept-2-enedioate → Pyruvate + Succinic semialdehyde  (cytosol)
   Genes: OOCKOHEF_01742

106. 2,5-diketo-D-gluconate reductase
   2,5-diketo-D-gluconate + H+ + Nicotinamide adenine dinucleotide phosphate - reduced → 2-Dehydro-L-gulonate + Nicotinamide adenine dinucleotide phosphate  (cytosol)
   Genes: OOCKOHEF_00915 or OOCKOHEF_01771 or OOCKOHEF_02627

107. 2-Dehydro-L-gulonate reductase to gluconate (NADH)
   2-Dehydro-L-gulonate + H+ + Nicotinamide adenine dinucleotide - reduced → D-Gluconate + Nicotinamide adenine dinucleotide  (cytosol)
   Genes: OOCKOHEF_03246

108. 2-Dehydro-L-gulonate reductase to gluconate (NADPH)
   2-Dehydro-L-gulonate + H+ + Nicotinamide adenine dinucleotide phosphate - reduced → D-Gluconate + Nicotinamide adenine dinucleotide phosphate  (cytosol)
   Genes: OOCKOHEF_03246

109. 2-dehydro-L-gulonate reductase (NADH)
   2-Dehydro-L-gulonate + H+ + Nicotinamide adenine dinucleotide - reduced → L-Idonate + Nicotinamide adenine dinucleotide  (cytosol)
   Genes: OOCKOHEF_03246

110. 2-dehydro-L-gulonate reductase (NADPH)
   2-Dehydro-L-gulonate + H+ + Nicotinamide adenine dinucleotide phosphate - reduced → L-Idonate + Nicotinamide adenine dinucleotide phosphate  (cytosol)
   Genes: OOCKOHEF_03246

111. 2,5-diketo-D-gluconate reductase (NADH)
   2,5-diketo-D-gluconate + H+ + Nicotinamide adenine dinucleotide - reduced → 5-Dehydro-D-gluconate + Nicotinamide adenine dinucleotide  (cytosol)
   Genes: OOCKOHEF_03246

112. 2,5-diketo-D-gluconate reductase (NADPH), EC 1.1.1.215
   2,5-diketo-D-gluconate + H+ + Nicotinamide adenine dinucleotide phosphate - reduced → 5-Dehydro-D-gluconate + Nicotinamide adenine dinucleotide phosphate  (cytosol)
   Genes: OOCKOHEF_03246

113. Deoxyribokinase, EC 2.7.1.15
   ATP + Deoxyribose → 2-Deoxy-D-ribose 5-phosphate + ADP + H+  (cytosol)
   Genes: OOCKOHEF_04077

114. Deoxyribose-phosphate aldolase, EC 4.1.2.4
   2-Deoxy-D-ribose 5-phosphate → Acetaldehyde + Glyceraldehyde 3-phosphate  (cytosol)
   Genes: OOCKOHEF_02417

115. Phosphopentomutase 2 (deoxyribose), EC 5.4.2.7
   2-Deoxy-D-ribose 1-phosphate ⇌ 2-Deoxy-D-ribose 5-phosphate  (cytosol)
   Genes: OOCKOHEF_02419

116. D(-)-tartrate dehydratase, EC 4.2.1.81
   D-tartrate → H2O + Oxaloacetate  (cytosol)
   Genes: OOCKOHEF_01148 or OOCKOHEF_01804

117. D-xylonate dehydratase
   D-Xylonate ⇌ 2-dehydro-3-deoxy-D-arabinonate + H2O  (cytosol)
   Genes: OOCKOHEF_02326

118. D-fructose 1-phosphate phosphatase
   D-Fructose 1-phosphate + H2O → D-Fructose + Phosphate  (cytosol)
   Genes: OOCKOHEF_00564 or OOCKOHEF_01318 or OOCKOHEF_03079 or OOCKOHEF_03829

119. Beta-fructofuranosidase, EC 3.2.1.26
   H2O + Sucrose 6-phosphate → D-Fructose + D-Glucose 6-phosphate  (cytosol)

120. Fructose-1-phosphate kinase, EC 2.7.1.56
   ATP + D-Fructose 1-phosphate → ADP + D-Fructose 1,6-bisphosphate + H+  (cytosol)
   Genes: OOCKOHEF_00484

121. Fructoselysine Kinase
   ATP + Fructoselysine → ADP + Fructoselysine Phosphate + H+  (cytosol)

122. Glycerol-2-phosphate phosphatase, EC 3.1.3.19
   Glycerol 2-phosphate + H2O → Glycerol + Phosphate  (cytosol)
   Genes: OOCKOHEF_03510

123. Glycerol 2-phosphate phosphatase (periplasmic), EC 3.1.3.19
   Glycerol 2-phosphate + H2O → Glycerol + Phosphate  (periplasm)
   Genes: OOCKOHEF_02725 or OOCKOHEF_03644

124. Galactarate dehydratase, EC 4.2.1.42
   D-Galactarate → 5-Dehydro-4-deoxy-D-glucarate + H2O  (cytosol)
   Genes: OOCKOHEF_00410 or OOCKOHEF_00784

125. 5-dehydro-4-deoxyglucarate aldolase, EC 4.1.2.20
   5-Dehydro-4-deoxy-D-glucarate → 2-Hydroxy-3-oxopropanoate + Pyruvate  (cytosol)
   Genes: OOCKOHEF_00786

126. Hydroxypyruvate isomerase, EC 5.3.1.22
   Hydroxypyruvate ⇌ 2-Hydroxy-3-oxopropanoate  (cytosol)
   Genes: OOCKOHEF_02157

127. Tartronate semialdehyde reductase, EC 1.1.1.60
   2-Hydroxy-3-oxopropanoate + H+ + Nicotinamide adenine dinucleotide - reduced ⇌ (R)-Glycerate + Nicotinamide adenine dinucleotide  (cytosol)
   Genes: OOCKOHEF_00787

128. L-galactonate oxidoreductase, EC 1.1.1.
   L-Galactonate + Nicotinamide adenine dinucleotide → H+ + Nicotinamide adenine dinucleotide - reduced + D-Tagaturonate  (cytosol)

129. Glucuronate isomerase (D-galacturonate), EC 5.3.1.12
   D-Galacturonate ⇌ D-Tagaturonate  (cytosol)
   Genes: OOCKOHEF_00809

130. Tagaturonate reductase, EC 1.1.1.58
   D-Altronate + Nicotinamide adenine dinucleotide ⇌ H+ + Nicotinamide adenine dinucleotide - reduced + D-Tagaturonate  (cytosol)
   Genes: OOCKOHEF_02000

131. Galactonate dehydratase, EC 4.2.1.140, 4.2.1.6
   D-Galactonate → 2-Dehydro-3-deoxy-D-galactonate + H2O  (cytosol)
   Genes: OOCKOHEF_03083

132. 2-dehydro-3-deoxygalactonokinase, EC 2.7.1.178, 2.7.1.58
   2-Dehydro-3-deoxy-D-galactonate + ATP → 2-Dehydro-3-deoxy-D-galactonate 6-phosphate + ADP + H+  (cytosol)
   Genes: OOCKOHEF_03081

133. Aldose-1-epimerase, EC 5.1.3.3
   Beta D-Galactose → D-Galactose  (periplasm)
   Genes: OOCKOHEF_01227

134. A-galactosidase (melibiose), EC 3.2.1.22
   H2O + Melibiose → D-Galactose + D-Glucose  (cytosol)
   Genes: OOCKOHEF_01314 or OOCKOHEF_02744 or OOCKOHEF_03792

135. Galactokinase, EC 2.7.1.6
   ATP + D-Galactose ⇌ ADP + Alpha-D-Galactose 1-phosphate + H+  (cytosol)
   Genes: OOCKOHEF_00367 or OOCKOHEF_01228

136. Glucarate dehydratase, EC 4.2.1.40
   D-Glucarate → 5-Dehydro-4-deoxy-D-glucarate + H2O  (cytosol)
   Genes: OOCKOHEF_01133 or OOCKOHEF_01134

137. Galactitol-1-phosphate dehydrogenase, EC 1.1.1.251
   Galactitol 1-phosphate + Nicotinamide adenine dinucleotide ⇌ H+ + Nicotinamide adenine dinucleotide - reduced + D-Tagatose 6-phosphate  (cytosol)
   Genes: OOCKOHEF_01877

138. Phosphofructokinase, EC 2.7.1.11, 2.7.1.144, 2.7.1.56
   ATP + D-Tagatose 6-phosphate → ADP + H+ + D-Tagatose 1,6-biphosphate  (cytosol)
   Genes: OOCKOHEF_01672 or OOCKOHEF_03771

139. L-gulonate reductase, EC 1.1.1.380
   L-gulonate + 2 Nicotinamide adenine dinucleotide → D-Fructuronate + 2 Nicotinamide adenine dinucleotide - reduced  (cytosol)

140. Glucuronate isomerase (D-glucuronate), EC 5.3.1.12
   D-Glucuronate ⇌ D-Fructuronate  (cytosol)
   Genes: OOCKOHEF_00809

141. Mannonate oxidoreductase, EC 1.1.1.57
   D-Mannonate + Nicotinamide adenine dinucleotide ⇌ D-Fructuronate + H+ + Nicotinamide adenine dinucleotide - reduced  (cytosol)
   Genes: OOCKOHEF_00490 or OOCKOHEF_01879

142. 3-phosphohydroxypyruvate phosphatase
   3-Phosphohydroxypyruvate + H2O → Hydroxypyruvate + Phosphate  (cytosol)
   Genes: OOCKOHEF_00139

143. Hydroxypyruvate reductase (NADH), EC 1.1.1.26, 1.1.1.29, 1.1.1.81
   H+ + Hydroxypyruvate + Nicotinamide adenine dinucleotide - reduced → (R)-Glycerate + Nicotinamide adenine dinucleotide  (cytosol)
   Genes: OOCKOHEF_01494 or OOCKOHEF_03246

144. Hydroxypyruvate reductase (NADPH), EC 1.1.1.79, 1.1.1.81
   H+ + Hydroxypyruvate + Nicotinamide adenine dinucleotide phosphate - reduced → (R)-Glycerate + Nicotinamide adenine dinucleotide phosphate  (cytosol)
   Genes: OOCKOHEF_01494 or OOCKOHEF_03246

145. Ketoinositol reductase
   2-Inosose + H+ + Nicotinamide adenine dinucleotide phosphate - reduced → Myo-Inositol + Nicotinamide adenine dinucleotide phosphate  (cytosol)
   Genes: OOCKOHEF_02272

146. Myo-Inositol:oxygen oxidoreductase, EC 1.13.99.1
   Myo-Inositol + O2 ⇌ D-Glucuronate + H2O + H+  (cytosol)

147. B-galactosidase, EC 3.2.1.108, 3.2.1.23
   H2O + Lactose → D-Galactose + D-Glucose  (cytosol)
   Genes: OOCKOHEF_02814

148. B-galactosidase, EC 3.2.1.108, 3.2.1.23
   H2O + Lactose → D-Galactose + D-Glucose  (periplasm)
   Genes: OOCKOHEF_00452

149. Lyxose isomerase, EC 5.3.1.-
   L-Lyxose → L-Xylulose  (cytosol)
   Genes: OOCKOHEF_03783

150. L-xylulokinase, EC 2.7.1.53
   ATP + L-Xylulose → ADP + H+ + L-Xylulose 5-phosphate  (cytosol)
   Genes: OOCKOHEF_02490 or OOCKOHEF_03216

151. 2-O-alpha-mannosyl-6-phosphate-D-glycerate hydrolase, EC 3.2.1.170
   H2O + 2(alpha-D-Mannosyl-6-phosphate)-D-glycerate → (R)-Glycerate + D-Mannose 6-phosphate  (cytosol)
   Genes: OOCKOHEF_04059

152. Mannose 6-phosphate phosphatase
   H2O + D-Mannose 6-phosphate → D-Mannose + Phosphate  (cytosol)
   Genes: OOCKOHEF_01318 or OOCKOHEF_01668 or OOCKOHEF_03079 or OOCKOHEF_03987

153. Phosphomannomutase, EC 5.4.2.8
   D-Mannose 1-phosphate ⇌ D-Mannose 6-phosphate  (cytosol)
   Genes: OOCKOHEF_00370

154. 3-Methylbutanoyl-CoA:(acceptor) 2,3-oxidoreductase, EC 1.3.8.4, 1.3.8.7, 1.3.99.10
   Flavin adenine dinucleotide oxidized + Isovaleryl-CoA ⇌ 3-Methylbut-2-enoyl-CoA + Flavin adenine dinucleotide reduced  (cytosol)

155. 2-methylcitrate dehydratase, EC 4.2.1.79
   2-Methylcitrate → Cis-2-Methylaconitate + H2O  (cytosol)

156. 2-methylisocitrate dehydratase, EC 4.2.1.99
   Cis-2-Methylaconitate + H2O ⇌ Methylisocitrate  (cytosol)
   Genes: OOCKOHEF_02550

157. 1-O-Methyl-Beta-D-glucuronidase
   H2O + 1-O-methyl-Beta-D-glucuronate → D-Glucuronate + Methanol  (cytosol)

158. Alcohol dehydrogenase (methanol), EC 1.1.1.244
   Methanol + Nicotinamide adenine dinucleotide ⇌ Formaldehyde + H+ + Nicotinamide adenine dinucleotide - reduced  (cytosol)

159. D-mannonate hydrolyase, EC 4.2.1.8
   D-Mannonate → 2-Dehydro-3-deoxy-D-gluconate + H2O  (cytosol)
   Genes: OOCKOHEF_00489

160. 2-Oxobutanoate formate lyase, EC 2.3.1.54
   2-Oxobutanoate + Coenzyme A → Formate + Propanoyl-CoA  (cytosol)
   Genes: OOCKOHEF_02415 or OOCKOHEF_03470 or (OOCKOHEF_00794 and OOCKOHEF_01395) or (OOCKOHEF_01395 and OOCKOHEF_01396) or (OOCKOHEF_01395 and OOCKOHEF_01396 and OOCKOHEF_03470)

161. Phosphoglycolate phosphatase, EC 3.1.3.18
   2-Phosphoglycolate + H2O → Glycolate + Phosphate  (cytosol)
   Genes: OOCKOHEF_03420

162. Glycolate oxidase
   Glycolate + Menaquinone 8 → Glyoxylate + Menaquinol 8  (cytosol)
   Genes: OOCKOHEF_01704

163. Phenylpropanoate Dioxygenase, EC 1.14.12.19
   H+ + Nicotinamide adenine dinucleotide - reduced + O2 + Phenylpropanoate → Cis-3-(3-carboxyethyl)-3,5-cyclohexadiene-1,2-diol + Nicotinamide adenine dinucleotide  (cytosol)

164. 2,3-dihydroxyphenylpropionate dehydrogenase, EC 1.3.1.87
   Cis-3-(3-carboxyethyl)-3,5-cyclohexadiene-1,2-diol + Nicotinamide adenine dinucleotide → 3-(2,3-Dihydroxyphenyl)propanoate + H+ + Nicotinamide adenine dinucleotide - reduced  (cytosol)

165. Ribose 1-phosphokinase
   ATP + Alpha-D-Ribose 1-phosphate → ADP + H+ + D-Ribose 1,5-bisphosphate  (cytosol)

166. Ribose-1,5-bisphosphokinase, EC 2.7.4.23
   ATP + D-Ribose 1,5-bisphosphate → ADP + 5-Phospho-alpha-D-ribose 1-diphosphate  (cytosol)
   Genes: OOCKOHEF_04087

167. Ribose 5-phosphate phosphatase
   H2O + Alpha-D-Ribose 5-phosphate → Phosphate + D-Ribose  (periplasm)
   Genes: OOCKOHEF_02725 or OOCKOHEF_03644

168. L-rhamnose isomerase, EC 5.3.1.14
   L-Rhamnose ⇌ L-Rhamnulose  (cytosol)
   Genes: OOCKOHEF_03783

169. Rhamnulokinase, EC 2.7.1.5
   ATP + L-Rhamnulose → ADP + H+ + L-Rhamnulose 1-phosphate  (cytosol)
   Genes: OOCKOHEF_03782

170. Ribulose-5-Phosphate Phosphatase
   H2O + D-Ribulose 5-phosphate → Phosphate + D-Ribulose  (cytosol)
   Genes: OOCKOHEF_00564

171. Sucrose hydrolyzing enzyme, EC 2.4.1.10, 2.4.1.4, 2.4.1.9, 3.2.1.10, 3.2.1.20, 3.2.1.26, 3.2.1.48
   H2O + Sucrose → D-Fructose + D-Glucose  (cytosol)

172. D Tagatose 1 phosphate kinase
   ATP + D-Tagatose-1-phosphate → ADP + 3 H+ + D-Tagatose 1,6-biphosphate  (cytosol)
   Genes: OOCKOHEF_01672

173. Taurine dioxygenase, EC 1.14.11.17
   2-Oxoglutarate + O2 + Taurine → Aminoacetaldehyde + CO2 + H+ + Sulfite + Succinate  (cytosol)
   Genes: OOCKOHEF_02710

174. Alpha,alpha-trehalase (periplasm), EC 3.2.1.28
   H2O + Trehalose → 2 D-Glucose  (periplasm)
   Genes: OOCKOHEF_00110

175. UDP-N-acetyl-D-galactosamine pyrophosphohydrolase (periplasm), EC 3.6.1.45
   H2O + UDP-N-acetyl-D-galactosamine → N-Acetyl-D-galactosamine 1-phosphate + 2 H+ + UMP  (periplasm)
   Genes: OOCKOHEF_02846

176. N-acetyl-D-galactosamine 1-phosphatase (periplasm), EC 3.1.3.10
   N-Acetyl-D-galactosamine 1-phosphate + H2O → N-Acetyl-D-galactosamine + Phosphate  (periplasm)

177. UDP-N-acetyl-D-glucosamine pyrophosphohydrolase (periplasm), EC 3.6.1.45
   H2O + UDP-N-acetyl-D-glucosamine → N-Acetyl-D-glucosamine 1-phosphate + 2 H+ + UMP  (periplasm)
   Genes: OOCKOHEF_02846

178. N-acetyl-D-glucosamine 1-phosphatase (periplasm), EC 3.1.3.10
   N-Acetyl-D-glucosamine 1-phosphate + H2O → N-Acetyl-D-glucosamine + Phosphate  (periplasm)

179. UDPgalactose pyrophosphohydrolase, EC 3.6.1.45
   H2O + UDPgalactose → Alpha-D-Galactose 1-phosphate + 2 H+ + UMP  (periplasm)
   Genes: OOCKOHEF_02846

180. D-galactose 1-phosphatase, EC 3.1.3.94
   Alpha-D-Galactose 1-phosphate + H2O → D-Galactose + Phosphate  (periplasm)
   Genes: OOCKOHEF_01467

181. UDPglucose pyrophosphohydrolase, EC 3.6.1.45, 3.6.1.8, 3.6.1.9
   H2O + UDPglucose → D-Glucose 1-phosphate + 2 H+ + UMP  (periplasm)
   Genes: OOCKOHEF_02846

182. UDP-D-glucuronate pyrophosphohydrolase (periplasm)
   H2O + UDP-D-glucuronate → D-Glucuronate 1-phosphate + 2 H+ + UMP  (periplasm)
   Genes: OOCKOHEF_02846

183. Glucuronate 1-phosphate phosphatase (periplasm)
   D-Glucuronate 1-phosphate + H2O → D-Glucuronate + Phosphate  (periplasm)

184. Uridine hydrolase, EC 3.2.2.3
   H2O + Uridine → D-Ribose + Uracil  (cytosol)
   Genes: OOCKOHEF_03018

185. Acyl-CoA dehydrogenase (pentanoyl-CoA)
   Flavin adenine dinucleotide oxidized + Pentanoyl-CoA ⇌ Flavin adenine dinucleotide reduced + Pent-2-enoyl-CoA  (cytosol)

186. Xylose isomerase, EC 5.3.1.5
   D-Xylose ⇌ D-Xylulose  (cytosol)
   Genes: OOCKOHEF_03229

187. Xylulokinase, EC 2.7.1.17
   ATP + D-Xylulose → ADP + H+ + D-Xylulose 5-phosphate  (cytosol)
   Genes: OOCKOHEF_02490 or OOCKOHEF_03230

Subsystem: Alternate Carbon Metabolism